Model Exported from COBRA Toolbox (emilpaulitz/PCM): pyruvate decarboxylation
Organism: an organism or community that the file does not name
7 reactions and 5 genes.

- (R)-N6-lipoyl-L-lysyl-[protein] + 2-(alpha-Hydroxyethyl)thiamine diphosphate + 0.0225383 prot_G00217 → ThPP, Thiamine pyrophosphate + (R)-N6-(S8-acetyldihydrolipoyl)-L-lysine residue in the chloroplast. Pyr dehydrogenase (EC 1.2.4.1), encoded by ATTul_0_1G10090. KEGG R03270; MetaNetX MNXR108063.
- (R)-N6-(S8-acetyldihydrolipoyl)-L-lysine residue + CoA + 2.03235 prot_G00306 → [FA0705] CoA 2:0 [Acetyl coenzyme A] + (R)-N6-dihydrolipoyl-L-lysyl-(protein) in the chloroplast. DHL acetyltransferase (EC 2.3.1.12), encoded by ATTul_0_1G40570. KEGG R02569; MetaNetX MNXR107584.
- [FA0705] CoA 2:0 [Acetyl coenzyme A] + (R)-N6-dihydrolipoyl-L-lysyl-(protein) + 2.03235 prot_G00306 → (R)-N6-(S8-acetyldihydrolipoyl)-L-lysine residue + CoA in the chloroplast. DHL acetyltransferase (reversible) (EC 2.3.1.12), encoded by ATTul_0_1G40570. KEGG R02569; MetaNetX MNXR107584.
- (R)-N6-(S8-acetyldihydrolipoyl)-L-lysine residue + CoA + 2.11191 prot_G00727 → [FA0705] CoA 2:0 [Acetyl coenzyme A] + (R)-N6-dihydrolipoyl-L-lysyl-(protein) in the chloroplast. DHL acetyltransferase (EC 2.3.1.12), encoded by ATTul_0_3G34700. KEGG R02569; MetaNetX MNXR107584.
- [FA0705] CoA 2:0 [Acetyl coenzyme A] + (R)-N6-dihydrolipoyl-L-lysyl-(protein) + 2.11191 prot_G00727 → (R)-N6-(S8-acetyldihydrolipoyl)-L-lysine residue + CoA in the chloroplast. DHL acetyltransferase (reversible) (EC 2.3.1.12), encoded by ATTul_0_3G34700. KEGG R02569; MetaNetX MNXR107584.
- (R)-N6-lipoyl-L-lysyl-[protein] + 2-(alpha-Hydroxyethyl)thiamine diphosphate + 0.0210997 prot_G00297 → ThPP, Thiamine pyrophosphate + (R)-N6-(S8-acetyldihydrolipoyl)-L-lysine residue in the chloroplast. Pyr dehydrogenase (EC 1.2.4.1), encoded by ATTul_0_1G36970. KEGG R03270; MetaNetX MNXR108063.
- (R)-N6-lipoyl-L-lysyl-[protein] + 2-(alpha-Hydroxyethyl)thiamine diphosphate + 0.0209608 prot_G00527 → ThPP, Thiamine pyrophosphate + (R)-N6-(S8-acetyldihydrolipoyl)-L-lysine residue in the chloroplast. Pyr dehydrogenase (EC 1.2.4.1), encoded by ATTul_0_2G33590. KEGG R03270; MetaNetX MNXR108063.

Genes: ATTul_0_1G40570, ATTul_0_3G34700, ATTul_0_1G10090, ATTul_0_1G36970, ATTul_0_2G33590